Pentose Phosphate Pathway in Escherichia coli str. K-12 substr. MG1655
Subsystem of edd-s34l373t13-poxB-2N (JBEI/edd), a genome-scale metabolic model of Escherichia coli str. K-12 substr. MG1655. It holds 12 reactions and 15 genes.

1. glucose 6-phosphate dehydrogenase (G6PDH2r), EC 1.1.1.49
   D-Glucose 6-phosphate + NADP+ ⇌ 6-phospho-D-glucono-1,5-lactone + H+ + NADPH  (cytoplasm)
   Genes: zwf [b1852]

2. 6-phosphogluconolactonase (PGL), EC 3.1.1.31
   6-phospho-D-glucono-1,5-lactone + H2O → 6-Phospho-D-gluconate + H+  (cytoplasm)
   Genes: pgl [b0767]

3. 6-phosphogluconate dehydratase (EDD), EC 4.2.1.12
   6-Phospho-D-gluconate → 2-Dehydro-3-deoxy-D-gluconate 6-phosphate + H2O  (cytoplasm)
   Genes: edd [b1851]

4. 2-dehydro-3-deoxy-phosphogluconate aldolase (EDA), EC 4.1.2.14
   2-Dehydro-3-deoxy-D-gluconate 6-phosphate → Glyceraldehyde 3-phosphate + Pyruvate  (cytoplasm)
   Genes: eda [b1850]

5. transaldolase (TALA), EC 2.2.1.2
   Glyceraldehyde 3-phosphate + Sedoheptulose 7-phosphate ⇌ D-Erythrose 4-phosphate + D-Fructose 6-phosphate  (cytoplasm)
   Genes: talA [b2464] or talB [b0008]

6. Sedoheptulose 1,7-bisphosphate D-glyceraldehyde-3-phosphate-lyase (FBA3), EC 4.1.2.13
   Sedoheptulose 1,7-bisphosphate ⇌ Dihydroxyacetone phosphate + D-Erythrose 4-phosphate  (cytoplasm)
   Genes: fbaA [b2925]

7. transketolase (TKT2), EC 2.2.1.1
   D-Erythrose 4-phosphate + D-Xylulose 5-phosphate ⇌ D-Fructose 6-phosphate + Glyceraldehyde 3-phosphate  (cytoplasm)
   Genes: tktA [b2935] or tktB [b2465]

8. transketolase (TKT1), EC 2.2.1.1
   alpha-D-Ribose 5-phosphate + D-Xylulose 5-phosphate ⇌ Glyceraldehyde 3-phosphate + Sedoheptulose 7-phosphate  (cytoplasm)
   Genes: tktA [b2935] or tktB [b2465]

9. phosphofructokinase (s7p) (PFK_3), EC 2.7.1.11
   ATP + Sedoheptulose 7-phosphate → ADP + H+ + Sedoheptulose 1,7-bisphosphate  (cytoplasm)
   Genes: pfkA [b3916]

10. phosphogluconate dehydrogenase (GND), EC 1.1.1.44
   6-Phospho-D-gluconate + NADP+ → CO2 + NADPH + D-Ribulose 5-phosphate  (cytoplasm)
   Genes: gnd [b2029]

11. ribulose 5-phosphate 3-epimerase (RPE), EC 5.1.3.1
   D-Ribulose 5-phosphate ⇌ D-Xylulose 5-phosphate  (cytoplasm)
   Genes: sgcE [b4301] or rpe [b3386]

12. ribose-5-phosphate isomerase (RPI), EC 5.3.1.6
   alpha-D-Ribose 5-phosphate ⇌ D-Ribulose 5-phosphate  (cytoplasm)
   Genes: rpiA [b2914] or rpiB [b4090]

Genes: eda, edd, fbaA, zwf, gnd, pfkA, pgl, sgcE, rpe, rpiA, rpiB, talA, talB, tktA, tktB